output_orthofinder_from_CFT073 (PaulineGHG/aucomana): superpathway of adenosylcobalamin salvage from cobinamide I
Organism: an organism or community that the file does not name
3 reactions and 3 genes.

- β-nicotinate D-ribonucleotide + 5,6-dimethylbenzimidazole → α-ribazole 5'-phosphate + nicotinate + H+ in the cytosol. Nicotinate-nucleotide--dimethylbenzimidazole phosphoribosyltransferase, encoded by LF82_0336.
- adenosylcobinamide-GDP + α-ribazole 5'-phosphate → adenosylcobalamin 5'-phosphate + GMP + H+ in the cytosol. Cobalamin [5'-phosphate] synthase, encoded by LF82_0335.
- adenosylcobalamin 5'-phosphate + H2O → adenosylcobalamin + phosphate in the cytosol. Alpha-ribazole-5'-phosphate phosphatase, encoded by LF82_0334.

Genes: LF82_0335, LF82_0336, LF82_0334